One subsystem of S98_minglc_871_04-11-2021 (andreas-wagner-uzh/community-assembly-2022), a genome-scale metabolic model of an organism or community that the file does not name: 4 reactions.
The model file names no subsystems; reactions are grouped by the subsystem or pathway that their identifiers have in BiGG, VMH, KEGG or MetaCyc, so a group may be only a fragment of its pathway.

reaction | equation | compartment | EC | gene rule | PMID
2-Dehydro-3-deoxy-D-galactonate-6-phosphate | 2-Dehydro-3-deoxy-D-galactonate 6-phosphate → Pyruvate + Glyceraldehyde3-phosphate | cytosol | - | - | -
D-Tagatose 1,6-bisphosphate triosephosphate lyase | D-Tagatose 1,6-biphosphate ⇌ Glycerone-phosphate + Glyceraldehyde3-phosphate | cytosol | - | - | -
ITP:D-Tagatose 6-phosphate 1-phosphotransferase | ITP + tag6p-D ⇌ IDP + D-Tagatose 1,6-biphosphate | cytosol | - | - | -
CTP:D-Tagatose 6-phosphate 1-phosphotransferase | CTP + tag6p-D ⇌ cdp + D-Tagatose 1,6-biphosphate | cytosol | - | - | -

Subsystem: Galactose metabolism